Biosynthesis of nucleotide sugars - Lawsonia intracellularis N343
KEGG pathway lir01250
Organism: Lawsonia intracellularis N343 (Prokaryotes > Bacteria > Thermodesulfobacteriota > Lawsonia)
Projected from a reference pathway through KEGG orthologs, so not all of it need apply to this organism.
Class: Pathway map

UDP-MurNAc biosynthesis, Fru-6P => UDP-MurNAc (module M00995, complete in this genome)
1. D-Fructose 6-phosphate => D-Glucosamine 6-phosphate. L-Glutamine + D-Fructose 6-phosphate <=> L-Glutamate + D-Glucosamine 6-phosphate (R00768, EC 2.6.1.16). Catalysed by glutamine---fructose-6-phosphate transaminase (isomerizing): glmS (LAW_00684).
2. D-Glucosamine 6-phosphate => alpha-D-Glucosamine 1-phosphate. alpha-D-Glucosamine 1-phosphate <=> D-Glucosamine 6-phosphate (R02060, EC 5.4.2.10). Catalysed by phosphoglucosamine mutase: glmM (LAW_00195).
3. alpha-D-Glucosamine 1-phosphate => N-Acetyl-alpha-D-glucosamine 1-phosphate. Acetyl-CoA + alpha-D-Glucosamine 1-phosphate <=> CoA + N-Acetyl-alpha-D-glucosamine 1-phosphate (R05332, EC 2.3.1.157). Catalysed by bifunctional UDP-N-acetylglucosamine pyrophosphorylase / glucosamine-1-phosphate N-acetyltransferase: glmU (LAW_00829).
4. N-Acetyl-alpha-D-glucosamine 1-phosphate => UDP-N-acetyl-alpha-D-glucosamine. UTP + N-Acetyl-alpha-D-glucosamine 1-phosphate <=> Diphosphate + UDP-N-acetyl-alpha-D-glucosamine (R00416, EC 2.7.7.23). Catalysed by bifunctional UDP-N-acetylglucosamine pyrophosphorylase / glucosamine-1-phosphate N-acetyltransferase: glmU.
5. UDP-N-acetyl-alpha-D-glucosamine => UDP-N-acetyl-3-(1-carboxyvinyl)-D-glucosamine. Phosphoenolpyruvate + UDP-N-acetyl-alpha-D-glucosamine <=> UDP-N-acetyl-3-(1-carboxyvinyl)-D-glucosamine + Orthophosphate (R00660, EC 2.5.1.7). Catalysed by UDP-N-acetylglucosamine 1-carboxyvinyltransferase: murA (LAW_00868).
6. UDP-N-acetyl-3-(1-carboxyvinyl)-D-glucosamine => UDP-N-acetylmuramate. UDP-N-acetylmuramate + NAD+ <=> UDP-N-acetyl-3-(1-carboxyvinyl)-D-glucosamine + NADH + H+ (R03191, EC 1.3.1.98). Catalysed by UDP-N-acetylmuramate dehydrogenase: murB (LAW_01148). Alternatively: UDP-N-acetylmuramate + NADP+ <=> UDP-N-acetyl-3-(1-carboxyvinyl)-D-glucosamine + NADPH + H+ (R03192, EC 1.3.1.98). Catalysed by UDP-N-acetylmuramate dehydrogenase: murB.

ADP-LDmanHep biosynthesis, sedoheptulose-7P => ADP-LDmanHep (module M00064, complete in this genome)
1. Sedoheptulose 7-phosphate <=> D-glycero-beta-D-manno-Heptose 7-phosphate (R05645, EC 5.3.1.28). Catalysed by D-sedoheptulose 7-phosphate isomerase: gmhA (LAW_01047), LAW_10019, LAW_30019.
2. D-glycero-beta-D-manno-Heptose 7-phosphate => D-glycero-beta-D-manno-Heptose 1,7-bisphosphate. ATP + D-glycero-beta-D-manno-Heptose 7-phosphate <=> ADP + D-glycero-beta-D-manno-Heptose 1,7-bisphosphate (R05646, EC 2.7.1.167). Catalysed by D-glycero-beta-D-manno-heptose-7-phosphate kinase: LAW_00846.
3. D-glycero-beta-D-manno-Heptose 1,7-bisphosphate => D-glycero-beta-D-manno-Heptose 1-phosphate. D-glycero-beta-D-manno-Heptose 1,7-bisphosphate + H2O <=> D-glycero-beta-D-manno-Heptose 1-phosphate + Orthophosphate (R05647, EC 3.1.3.82). Catalysed by D-glycero-D-manno-heptose 1,7-bisphosphate phosphatase: LAW_00129, LAW_30018.
4. D-glycero-beta-D-manno-Heptose 1-phosphate => ADP-D-glycero-beta-D-manno-heptose. ATP + D-glycero-beta-D-manno-Heptose 1-phosphate <=> Diphosphate + ADP-D-glycero-beta-D-manno-heptose (R05644, EC 2.7.7.70). Catalysed by D-glycero-beta-D-manno-heptose 1-phosphate adenylyltransferase: LAW_00018.
5. ADP-D-glycero-beta-D-manno-heptose <=> ADP-L-glycero-beta-D-manno-heptose (R05176, EC 5.1.3.20). Catalysed by ADP-L-glycero-D-manno-heptose 6-epimerase: LAW_00640.

CMP-KDO biosynthesis, ribulose-5P => CMP-KDO (module M00063, complete in this genome)
1. D-Ribulose 5-phosphate => D-Arabinose 5-phosphate. D-Arabinose 5-phosphate <=> D-Ribulose 5-phosphate (R01530, EC 5.3.1.13). Catalysed by arabinose-5-phosphate isomerase: LAW_00082.
2. D-Arabinose 5-phosphate => 3-Deoxy-D-manno-octulosonate 8-phosphate. 3-Deoxy-D-manno-octulosonate 8-phosphate + Orthophosphate <=> Phosphoenolpyruvate + D-Arabinose 5-phosphate + H2O (R03254, EC 2.5.1.55). Catalysed by 2-dehydro-3-deoxyphosphooctonate aldolase (KDO 8-P synthase): kdsA (LAW_00466).
3. 3-Deoxy-D-manno-octulosonate 8-phosphate => 3-Deoxy-D-manno-octulosonate. 3-Deoxy-D-manno-octulosonate 8-phosphate + H2O <=> 3-Deoxy-D-manno-octulosonate + Orthophosphate (R03350, EC 3.1.3.45). Catalysed by 3-deoxy-D-manno-octulosonate 8-phosphate phosphatase (KDO 8-P phosphatase): LAW_00467.
4. 3-Deoxy-D-manno-octulosonate => CMP-3-deoxy-D-manno-octulosonate. CTP + 3-Deoxy-D-manno-octulosonate <=> Diphosphate + CMP-3-deoxy-D-manno-octulosonate (R03351, EC 2.7.7.38). Catalysed by 3-deoxy-manno-octulosonate cytidylyltransferase (CMP-KDO synthetase): kdsB (LAW_01025).

dTDP-L-Rha biosynthesis, Glc-1P => dTDP-L-Rha (module M00793, complete in this genome)
1. D-Glucose 1-phosphate => dTDP-glucose. dTTP + D-Glucose 1-phosphate <=> Diphosphate + dTDP-glucose (R02328, EC 2.7.7.24). Catalysed by glucose-1-phosphate thymidylyltransferase: LAW_00596.
2. dTDP-glucose => dTDP-4-oxo-6-deoxy-D-glucose. dTDP-glucose <=> dTDP-4-oxo-6-deoxy-D-glucose + H2O (R06513, EC 4.2.1.46). Catalysed by dTDP-glucose 4,6-dehydratase: rfbB (LAW_01106).
3. dTDP-4-oxo-6-deoxy-D-glucose <=> dTDP-4-dehydro-beta-L-rhamnose (R06514, EC 5.1.3.13). Catalysed by dTDP-4-dehydrorhamnose 3,5-epimerase: LAW_30005.
4. dTDP-4-dehydro-beta-L-rhamnose => dTDP-L-rhamnose. dTDP-L-rhamnose + NADP+ <=> dTDP-4-dehydro-beta-L-rhamnose + NADPH + H+ (R02777, EC 1.1.1.133). Catalysed by dTDP-4-dehydrorhamnose reductase: rfbD (LAW_01105).

UDP-Glc biosynthesis, Glc => UDP-Glc (module M00549, complete in this genome)
1. alpha-D-Glucose => alpha-D-Glucose 6-phosphate. ATP + alpha-D-Glucose <=> ADP + alpha-D-Glucose 6-phosphate (R01786, EC 2.7.1.2). Catalysed by glucokinase: LAW_01117.
2. alpha-D-Glucose 6-phosphate => D-Glucose 1-phosphate. D-Glucose 1-phosphate <=> alpha-D-Glucose 6-phosphate (R00959, EC 5.4.2.2). Catalysed by phosphomannomutase / phosphoglucomutase: LAW_00698.
3. D-Glucose 1-phosphate => UDP-glucose. UTP + D-Glucose 1-phosphate <=> Diphosphate + UDP-glucose (R00289, EC 2.7.7.9). Catalysed by UTP--glucose-1-phosphate uridylyltransferase: LAW_00196.

GDP-Man biosynthesis, Fru-6P => GDP-Man (module M01000, complete in this genome)
1. D-Fructose 6-phosphate <=> D-Mannose 6-phosphate. D-Mannose 6-phosphate <=> D-Fructose 6-phosphate (R00772, EC 5.3.1.8). Catalysed by mannose-1-phosphate guanylyltransferase / mannose-6-phosphate isomerase: manC (LAW_01020).
2. D-Mannose 6-phosphate <=> D-Mannose 1-phosphate (R01818, EC 5.4.2.8). Catalysed by phosphomannomutase / phosphoglucomutase: LAW_00698.
3. D-Mannose 1-phosphate => GDP-mannose. GTP + D-Mannose 1-phosphate <=> Diphosphate + GDP-mannose (R00885, EC 2.7.7.13). Catalysed by mannose-1-phosphate guanylyltransferase / mannose-6-phosphate isomerase: manC.

GDP-L-Fuc biosynthesis, GDP-Man => GDP-L-Fuc (module M01016, complete in this genome)
1. GDP-mannose => GDP-4-dehydro-6-deoxy-D-mannose. GDP-mannose <=> GDP-4-dehydro-6-deoxy-D-mannose + H2O (R00888, EC 4.2.1.47). Catalysed by GDPmannose 4,6-dehydratase: LAW_30080.
2. GDP-4-dehydro-6-deoxy-D-mannose => GDP-L-fucose. GDP-L-fucose + NADP+ <=> GDP-4-dehydro-6-deoxy-D-mannose + NADPH + H+ (R05692, EC 1.1.1.271). Catalysed by GDP-L-fucose synthase: LAW_30078.

UDP-GlcA/GalA biosynthesis, UDP-Glc => UDP-GlcA => UDP-GalA (module M00999, complete in this genome)
1. UDP-glucose => UDP-glucuronate. UDP-glucose + H2O + 2 NAD+ <=> UDP-glucuronate + 2 NADH + 2 H+ (R00286, EC 1.1.1.22). Catalysed by UDPglucose 6-dehydrogenase: ugd (LAW_00756), ugd (LAW_30015).
2. UDP-glucuronate <=> UDP-D-galacturonate (R01385, EC 5.1.3.6). Catalysed by UDP-glucuronate 4-epimerase: LAW_00599.

UDP-ManNAc3NAcA biosynthesis, UDP-GlcNAc => UDP-ManNAc3NAcA (module M01035, partly present)
1. UDP-N-acetyl-alpha-D-glucosamine => UDP-N-acetyl-2-amino-2-deoxy-D-glucuronate. UDP-N-acetyl-alpha-D-glucosamine + 2 NAD+ + H2O <=> UDP-N-acetyl-2-amino-2-deoxy-D-glucuronate + 2 NADH + 2 H+ (R00421, EC 1.1.1.136). Catalysed by UDP-N-acetyl-D-glucosamine/UDP-N-acetyl-D-galactosamine dehydrogenase: LAW_30091.
2. UDP-N-acetyl-2-amino-2-deoxy-D-glucuronate => UDP-2-acetamido-2-deoxy-alpha-D-ribo-hex-3-uluronate. UDP-N-acetyl-2-amino-2-deoxy-D-glucuronate + NAD+ <=> UDP-2-acetamido-2-deoxy-alpha-D-ribo-hex-3-uluronate + NADH + H+ (R10140, EC 1.1.1.335). Catalysed by UDP-N-acetyl-2-amino-2-deoxyglucuronate dehydrogenase: LAW_30095.
3. UDP-2-acetamido-2-deoxy-alpha-D-ribo-hex-3-uluronate => UDP-2-acetamido-3-amino-2,3-dideoxy-alpha-D-glucuronate. UDP-2-acetamido-2-deoxy-alpha-D-ribo-hex-3-uluronate + L-Glutamate <=> UDP-2-acetamido-3-amino-2,3-dideoxy-alpha-D-glucuronate + 2-Oxoglutarate (R10141, EC 2.6.1.98). Catalysed by UDP-2-acetamido-2-deoxy-ribo-hexuluronate aminotransferase: LAW_30093.
4. UDP-2-acetamido-3-amino-2,3-dideoxy-alpha-D-glucuronate => UDP-2,3-diacetamido-2,3-dideoxy-alpha-D-glucuronate. Acetyl-CoA + UDP-2-acetamido-3-amino-2,3-dideoxy-alpha-D-glucuronate <=> CoA + UDP-2,3-diacetamido-2,3-dideoxy-alpha-D-glucuronate (R10100, EC 2.3.1.201). Catalysed by UDP-2-acetamido-3-amino-2,3-dideoxy-glucuronate N-acetyltransferase: LAW_30092.
5. UDP-2,3-diacetamido-2,3-dideoxy-alpha-D-glucuronate => UDP-2,3-diacetamido-2,3-dideoxy-alpha-D-mannuronate. Reaction R09600. No gene is listed for this step.

GDP-DDmanHep biosynthesis, sedoheptulose-7P => GDP-DDmanHep (module M01028, partly present)
1. Sedoheptulose 7-phosphate <=> D-glycero-alpha-D-manno-Heptose 7-phosphate (R09769, EC 5.3.1.28). Catalysed by D-sedoheptulose 7-phosphate isomerase: gmhA, LAW_10019, LAW_30019.
2. D-glycero-alpha-D-manno-Heptose 7-phosphate => D-glycero-alpha-D-manno-Heptose 1,7-bisphosphate. D-glycero-alpha-D-manno-Heptose 7-phosphate + ATP <=> D-glycero-alpha-D-manno-Heptose 1,7-bisphosphate + ADP (R09770, EC 2.7.1.168). Catalysed by D-glycero-alpha-D-manno-heptose-7-phosphate kinase: LAW_10008, LAW_30012.
3. D-glycero-alpha-D-manno-Heptose 1,7-bisphosphate => D-glycero-alpha-D-manno-Heptose 1-phosphate. D-glycero-alpha-D-manno-Heptose 1,7-bisphosphate + H2O <=> D-glycero-alpha-D-manno-Heptose 1-phosphate + Orthophosphate (R09771, EC 3.1.3.83). Catalysed by D-glycero-D-manno-heptose 1,7-bisphosphate phosphatase: LAW_00129, LAW_30018.
4. D-glycero-alpha-D-manno-Heptose 1-phosphate => GDP-D-glycero-alpha-D-manno-heptose. Reaction R09772. No gene is listed for this step.

Further reactions
UDP-N-acetyl-D-galactosamine => UDP-N-acetyl-D-galactosaminuronic acid. UDP-N-acetyl-D-galactosamine + 2 NAD+ + H2O <=> UDP-N-acetyl-D-galactosaminuronic acid + 2 NADH + 2 H+ (R06894, EC 1.1.1.-). Catalysed by UDP-N-acetyl-D-glucosamine/UDP-N-acetyl-D-galactosamine dehydrogenase: LAW_30091.
N-Acetylmuramic acid alpha-1-phosphate => UDP-N-acetylmuramate. N-Acetylmuramic acid alpha-1-phosphate + UTP <=> UDP-N-acetylmuramate + Diphosphate (R11025, EC 2.7.7.99). Catalysed by N-acetyl-alpha-D-muramate 1-phosphate uridylyltransferase: LAW_30011.
UDP-D-xylose <=> UDP-L-arabinose. UDP-L-arabinose <=> UDP-D-xylose (R01473, EC 5.1.3.5). Catalysed by UDP-arabinose 4-epimerase: galE (LAW_00480).
UDP-glucose <=> UDP-alpha-D-galactose (R00291, EC 5.1.3.2). Catalysed by UDP-glucose 4-epimerase: LAW_10023, LAW_30022.
alpha-D-Glucose 6-phosphate <=> D-Fructose 6-phosphate (R13199, EC 5.3.1.9). Catalysed by glucose-6-phosphate isomerase: pgi (LAW_00908).

Modules complete in this genome
CMP-KDO biosynthesis, ribulose-5P => CMP-KDO (M00063)
ADP-LDmanHep biosynthesis, sedoheptulose-7P => ADP-LDmanHep (M00064)
UDP-Glc biosynthesis, Glc => UDP-Glc (M00549)
dTDP-L-Rha biosynthesis, Glc-1P => dTDP-L-Rha (M00793)
UDP-GlcNAc biosynthesis, prokaryotes, Fru-6P => UDP-GlcNAc (M00909)
UDP-MurNAc biosynthesis, Fru-6P => UDP-MurNAc (M00995)
GDP-L-Fuc biosynthesis, GDP-Man => GDP-L-Fuc (M01016)
UDP-GlcA/GalA biosynthesis, UDP-Glc => UDP-GlcA => UDP-GalA (M00999)
GDP-Man biosynthesis, Fru-6P => GDP-Man (M01000)
